One subsystem of Path2Models BMID000000140674, a genome-scale metabolic model of Methanospirillum hungatei JF-1 (strain ATCC 27890 / DSM 864 / NBRC 100397 / JF-1): 3 reactions and 3 genes.
The model assigns no subsystems; reactions are grouped by the KEGG pathway of their KEGG reaction, so a group may be only a fragment of its pathway. Arrows are two-way because the pipeline did not curate directions.

1. reduced ferredoxin:acetylene oxidoreductase (ATP-hydrolysing), EC 1.18.6.1
   2 H(+) + reduced ferredoxin + H2O + ATP + acetylene ⇌ oxidized ferredoxin + ADP + phosphate + ethene  (intracellular)
   Genes: cfbC

2. R05351, EC 1.1.1.-
   H(+) + NADH(2-) + acetyl-CoA(4-) ⇌ CoA + oxirane + NAD(+)  (intracellular)
   Genes: MHUN_RS11105

3. Chloroacetic acid halidohydrolase, EC 3.8.1.10, 3.8.1.2, 3.8.1.3, 3.8.1.9
   H(+) + glycolate + Cl(-) ⇌ chloroacetate + H2O  (intracellular)
   Genes: MetaCyc_GH0L_2340_MONOMER

Subsystem: Chloroalkane and chloroalkene degradation